Path2Models BMID000000141842: Biosynthesis of ansamycins
Organism: Alkaliphilus metalliredigens (strain QYMF)
1 reaction and 1 gene.
The model assigns no subsystems; reactions are grouped by the KEGG pathway of their KEGG reaction, so a group may be only a fragment of its pathway. Arrows are two-way because the pipeline did not curate directions.

1. sedoheptulose-7-phosphate:D-glyceraldehyde-3-phosphate glycolaldehydetransferase, EC 2.2.1.-, 2.2.1.1
   sedoheptulose 7-phosphate(2-) + 1-deoxy-1-imino-D-erythrose 4-phosphate <-> 3-amino-3-deoxy-D-fructose 6-phosphate + D-ribose 5-phosphate  (intracellular)
   Genes: Amet_4648